Pathway: Biosynthesis of secondary metabolites - Pseudanabaenococcus habilitatus (part 1 of 2)
KEGG pathway synp01110
Organism: Pseudanabaenococcus habilitatus (Prokaryotes > Bacteria > Cyanobacteriota > Pseudanabaenococcus)
Projected from a reference pathway through KEGG orthologs, so not all of it need apply to this organism.
Class: Pathway map

Lycopene biosynthesis, geranylgeranyl-PP => lycopene (module M00097, complete in this genome):
(1) Geranylgeranyl diphosphate <=> Prephytoene diphosphate. 2 Geranylgeranyl diphosphate <=> Diphosphate + Prephytoene diphosphate (R02065, EC 2.5.1.32). Catalysed by 15-cis-phytoene synthase: Syn7502_02247.
(2) Prephytoene diphosphate <=> 15-cis-Phytoene. Prephytoene diphosphate <=> Diphosphate + 15-cis-Phytoene (R04218, EC 2.5.1.32). Catalysed by 15-cis-phytoene synthase: Syn7502_02247.
(3) 15-cis-Phytoene <=> 15,9'-dicis-Phytofluene. 15-cis-Phytoene + Plastoquinone <=> 15,9'-dicis-Phytofluene + Plastoquinol (R09653, EC 1.3.5.5). Catalysed by 15-cis-phytoene desaturase: Syn7502_02248.
(4) 15,9'-dicis-Phytofluene <=> 9,15,9'-tricis-zeta-Carotene. 15,9'-dicis-Phytofluene + Plastoquinone <=> 9,15,9'-tricis-zeta-Carotene + Plastoquinol (R09654, EC 1.3.5.5). Catalysed by 15-cis-phytoene desaturase: Syn7502_02248.
(5) 9,15,9'-tricis-zeta-Carotene <=> 9,9'-dicis-zeta-Carotene (R09655, EC 5.2.1.12). Catalysed by zeta-carotene isomerase: Syn7502_00043.
(6) 9,9'-dicis-zeta-Carotene <=> 7,9,9'-tricis-Neurosporene. 9,9'-dicis-zeta-Carotene + Quinone <=> 7,9,9'-tricis-Neurosporene + Hydroquinone (R09656, EC 1.3.5.6). Catalysed by zeta-carotene desaturase: Syn7502_03575.
(7) 7,9,9'-tricis-Neurosporene <=> 7,9,7',9'-tetracis-Lycopene. 7,9,9'-tricis-Neurosporene + Quinone <=> 7,9,7',9'-tetracis-Lycopene + Hydroquinone (R09658, EC 1.3.5.6). Catalysed by zeta-carotene desaturase: Syn7502_03575.
(8) 7,9,7',9'-tetracis-Lycopene <=> Lycopene (R07512, EC 5.2.1.13). Catalysed by prolycopene isomerase: Syn7502_00378.
(9) From the product of step 2: 15-cis-Phytoene <=> all-trans-Phytofluene. Reaction R09692. No gene is listed for this step.
(10) all-trans-Phytofluene <=> all-trans-zeta-Carotene. all-trans-Phytofluene + Acceptor <=> all-trans-zeta-Carotene + Reduced acceptor (R04787, EC 1.3.5.5). Catalysed by 15-cis-phytoene desaturase: Syn7502_02248.
(11) all-trans-zeta-Carotene <=> all-trans-Neurosporene. all-trans-zeta-Carotene + Reduced acceptor + Oxygen <=> all-trans-Neurosporene + 2 H2O + Acceptor (R04798, EC 1.3.5.6). Catalysed by zeta-carotene desaturase: Syn7502_03575.
(12) all-trans-Neurosporene <=> Lycopene. all-trans-Neurosporene + Reduced acceptor + Oxygen <=> Lycopene + Acceptor + 2 H2O (R04800, EC 1.3.5.6). Catalysed by zeta-carotene desaturase: Syn7502_03575.

Valine/isoleucine biosynthesis, pyruvate => valine / 2-oxobutanoate => isoleucine (module M00019, complete in this genome):
(1) Pyruvate <=> (S)-2-Acetolactate. (S)-2-Acetolactate + CO2 <=> 2 Pyruvate (R00226, EC 2.2.1.6). Catalysed by acetolactate synthase I/II/III large subunit: Syn7502_00077, Syn7502_02667; acetolactate synthase I/III small subunit: Syn7502_00523.
(2) (S)-2-Acetolactate <=> 3-Hydroxy-3-methyl-2-oxobutanoic acid (R05071, EC 1.1.1.86). Catalysed by ketol-acid reductoisomerase: Syn7502_03579.
(3) 3-Hydroxy-3-methyl-2-oxobutanoic acid <=> (R)-2,3-Dihydroxy-3-methylbutanoate. (R)-2,3-Dihydroxy-3-methylbutanoate + NADP+ <=> 3-Hydroxy-3-methyl-2-oxobutanoic acid + NADPH + H+ (R04440, EC 1.1.1.86). Catalysed by ketol-acid reductoisomerase: Syn7502_03579.
* Alternative to steps 2-3: (S)-2-Acetolactate => (R)-2,3-Dihydroxy-3-methylbutanoate. (R)-2,3-Dihydroxy-3-methylbutanoate + NADP+ <=> (S)-2-Acetolactate + NADPH + H+ (R04439, EC 1.1.1.86). Catalysed by ketol-acid reductoisomerase: Syn7502_03579.
(4) (R)-2,3-Dihydroxy-3-methylbutanoate <=> 3-Methyl-2-oxobutanoic acid. (R)-2,3-Dihydroxy-3-methylbutanoate <=> 3-Methyl-2-oxobutanoic acid + H2O (R04441, EC 4.2.1.9). Catalysed by dihydroxy-acid dehydratase: Syn7502_00207.
(5) 3-Methyl-2-oxobutanoic acid <=> L-Valine. L-Valine + 2-Oxoglutarate <=> 3-Methyl-2-oxobutanoic acid + L-Glutamate (R01214, EC 2.6.1.42). Catalysed by branched-chain amino acid aminotransferase: Syn7502_02591.
(6) New starting compound: 2-Oxobutanoate <=> (S)-2-Aceto-2-hydroxybutanoate. Pyruvate + 2-Oxobutanoate <=> (S)-2-Aceto-2-hydroxybutanoate + CO2 (R08648, EC 2.2.1.6). Catalysed by acetolactate synthase I/II/III large subunit: Syn7502_00077, Syn7502_02667; acetolactate synthase I/III small subunit: Syn7502_00523.
(7) (S)-2-Aceto-2-hydroxybutanoate <=> (R)-3-Hydroxy-3-methyl-2-oxopentanoate (R05069, EC 1.1.1.86). Catalysed by ketol-acid reductoisomerase: Syn7502_03579.
(8) (R)-3-Hydroxy-3-methyl-2-oxopentanoate <=> (R)-2,3-Dihydroxy-3-methylpentanoate. (R)-2,3-Dihydroxy-3-methylpentanoate + NADP+ <=> (R)-3-Hydroxy-3-methyl-2-oxopentanoate + NADPH + H+ (R05068, EC 1.1.1.86). Catalysed by ketol-acid reductoisomerase: Syn7502_03579.
(9) (R)-2,3-Dihydroxy-3-methylpentanoate <=> (S)-3-Methyl-2-oxopentanoic acid. (R)-2,3-Dihydroxy-3-methylpentanoate <=> (S)-3-Methyl-2-oxopentanoic acid + H2O (R05070, EC 4.2.1.9). Catalysed by dihydroxy-acid dehydratase: Syn7502_00207.
(10) (S)-3-Methyl-2-oxopentanoic acid <=> L-Isoleucine. L-Isoleucine + 2-Oxoglutarate <=> (S)-3-Methyl-2-oxopentanoic acid + L-Glutamate (R02199, EC 2.6.1.42). Catalysed by branched-chain amino acid aminotransferase: Syn7502_02591.

Heme biosynthesis, plants and bacteria, glutamate => heme (module M00121, complete in this genome):
(1) L-Glutamate <=> L-Glutamyl-tRNA(Glu). tRNA(Glu) + L-Glutamate + ATP <=> L-Glutamyl-tRNA(Glu) + Diphosphate + AMP (R05578, EC 6.1.1.17). Catalysed by glutamyl-tRNA synthetase: Syn7502_01746.
(2) L-Glutamyl-tRNA(Glu) <=> (S)-4-Amino-5-oxopentanoate. L-Glutamyl-tRNA(Glu) + NADPH + H+ <=> (S)-4-Amino-5-oxopentanoate + tRNA(Glu) + NADP+ (R04109, EC 1.2.1.70). Catalysed by glutamyl-tRNA reductase: Syn7502_00136.
(3) (S)-4-Amino-5-oxopentanoate <=> 5-Aminolevulinate. 5-Aminolevulinate <=> (S)-4-Amino-5-oxopentanoate (R02272, EC 5.4.3.8). Catalysed by glutamate-1-semialdehyde 2,1-aminomutase: Syn7502_00343.
(4) 5-Aminolevulinate <=> Porphobilinogen. 2 5-Aminolevulinate <=> Porphobilinogen + 2 H2O (R00036, EC 4.2.1.24). Catalysed by porphobilinogen synthase: Syn7502_02036.
(5) Porphobilinogen <=> Hydroxymethylbilane. 4 Porphobilinogen + H2O <=> Hydroxymethylbilane + 4 Ammonia (R00084, EC 2.5.1.61). Catalysed by hydroxymethylbilane synthase: Syn7502_00713.
(6) Hydroxymethylbilane <=> Uroporphyrinogen III. Hydroxymethylbilane <=> Uroporphyrinogen III + H2O (R03165, EC 4.2.1.75). Catalysed by uroporphyrinogen III methyltransferase / synthase: Syn7502_00760.
(7) Uroporphyrinogen III <=> Coproporphyrinogen III. Uroporphyrinogen III <=> Coproporphyrinogen III + 4 CO2 (R03197, EC 4.1.1.37). Catalysed by uroporphyrinogen decarboxylase: Syn7502_00079.
(8) Coproporphyrinogen III <=> Protoporphyrinogen IX. Coproporphyrinogen III + Oxygen <=> Protoporphyrinogen IX + 2 CO2 + 2 H2O (R03220, EC 1.3.3.3). Catalysed by coproporphyrinogen III oxidase: Syn7502_02516.
(9) Protoporphyrinogen IX => Protoporphyrin. Protoporphyrinogen IX + 3 Acceptor <=> Protoporphyrin + 3 Reduced acceptor (R12605, EC 1.3.99.-). Catalysed by protoporphyrinogen IX oxidase: Syn7502_02528.
(10) Protoporphyrin <=> Heme. Protoporphyrin + Fe2+ <=> Heme + 2 H+ (R00310, EC 4.98.1.1). Catalysed by protoporphyrin/coproporphyrin ferrochelatase: Syn7502_00087.

C5 isoprenoid biosynthesis, non-mevalonate pathway (module M00096, complete in this genome):
(1) D-Glyceraldehyde 3-phosphate + Pyruvate <=> 1-Deoxy-D-xylulose 5-phosphate. Pyruvate + D-Glyceraldehyde 3-phosphate <=> 1-Deoxy-D-xylulose 5-phosphate + CO2 (R05636, EC 2.2.1.7). Catalysed by 1-deoxy-D-xylulose-5-phosphate synthase: Syn7502_02228.
(2) 1-Deoxy-D-xylulose 5-phosphate <=> 2-C-Methyl-D-erythritol 4-phosphate. 2-C-Methyl-D-erythritol 4-phosphate + NADP+ <=> 1-Deoxy-D-xylulose 5-phosphate + NADPH + H+ (R05688, EC 1.1.1.267). Catalysed by 1-deoxy-D-xylulose-5-phosphate reductoisomerase: Syn7502_02775.
(3) 2-C-Methyl-D-erythritol 4-phosphate <=> 4-(Cytidine 5'-diphospho)-2-C-methyl-D-erythritol. 2-C-Methyl-D-erythritol 4-phosphate + CTP <=> 4-(Cytidine 5'-diphospho)-2-C-methyl-D-erythritol + Diphosphate (R05633, EC 2.7.7.60). Catalysed by 2-C-methyl-D-erythritol 4-phosphate cytidylyltransferase: Syn7502_02070.
(4) 4-(Cytidine 5'-diphospho)-2-C-methyl-D-erythritol <=> 2-Phospho-4-(cytidine 5'-diphospho)-2-C-methyl-D-erythritol. 4-(Cytidine 5'-diphospho)-2-C-methyl-D-erythritol + ATP <=> 2-Phospho-4-(cytidine 5'-diphospho)-2-C-methyl-D-erythritol + ADP (R05634, EC 2.7.1.148). Catalysed by 4-diphosphocytidyl-2-C-methyl-D-erythritol kinase: Syn7502_02413.
(5) 2-Phospho-4-(cytidine 5'-diphospho)-2-C-methyl-D-erythritol <=> 2-C-Methyl-D-erythritol 2,4-cyclodiphosphate. 2-Phospho-4-(cytidine 5'-diphospho)-2-C-methyl-D-erythritol <=> 2-C-Methyl-D-erythritol 2,4-cyclodiphosphate + CMP (R05637, EC 4.6.1.12). Catalysed by 2-C-methyl-D-erythritol 2,4-cyclodiphosphate synthase: Syn7502_03011.
(6) 2-C-Methyl-D-erythritol 2,4-cyclodiphosphate <=> 1-Hydroxy-2-methyl-2-butenyl 4-diphosphate. 2-C-Methyl-D-erythritol 2,4-cyclodiphosphate + 2 Reduced ferredoxin <=> 1-Hydroxy-2-methyl-2-butenyl 4-diphosphate + H2O + 2 Oxidized ferredoxin (R08689, EC 1.17.7.1). Catalysed by (E)-4-hydroxy-3-methylbut-2-enyl-diphosphate synthase: Syn7502_00180. Alternatively: 1-Hydroxy-2-methyl-2-butenyl 4-diphosphate + H2O + Oxidized flavodoxin <=> 2-C-Methyl-D-erythritol 2,4-cyclodiphosphate + Reduced flavodoxin (R10859, EC 1.17.7.3). Catalysed by (E)-4-hydroxy-3-methylbut-2-enyl-diphosphate synthase: Syn7502_00180.
(7) 1-Hydroxy-2-methyl-2-butenyl 4-diphosphate <=> Isopentenyl diphosphate. 1-Hydroxy-2-methyl-2-butenyl 4-diphosphate + 2 Reduced ferredoxin + 2 H+ <=> Isopentenyl diphosphate + 2 Oxidized ferredoxin + H2O (R05884, EC 1.17.7.4). Catalysed by 4-hydroxy-3-methylbut-2-en-1-yl diphosphate reductase: Syn7502_00391.
(8) Isopentenyl diphosphate <=> Dimethylallyl diphosphate (R01123, EC 5.3.3.2). Catalysed by isopentenyl-diphosphate Delta-isomerase: Syn7502_02525.

Lysine biosynthesis, DAP aminotransferase pathway, aspartate => lysine (module M00527, complete in this genome):
(1) L-Aspartate <=> 4-Phospho-L-aspartate. ATP + L-Aspartate <=> ADP + 4-Phospho-L-aspartate (R00480, EC 2.7.2.4). Catalysed by aspartate kinase: Syn7502_00347.
(2) 4-Phospho-L-aspartate <=> L-Aspartate 4-semialdehyde. L-Aspartate 4-semialdehyde + Orthophosphate + NADP+ <=> 4-Phospho-L-aspartate + NADPH + H+ (R02291, EC 1.2.1.11). Catalysed by aspartate-semialdehyde dehydrogenase: Syn7502_01705.
(3) L-Aspartate 4-semialdehyde <=> (2S,4S)-4-Hydroxy-2,3,4,5-tetrahydrodipicolinate. L-Aspartate 4-semialdehyde + Pyruvate <=> (2S,4S)-4-Hydroxy-2,3,4,5-tetrahydrodipicolinate + H2O (R10147, EC 4.3.3.7). Catalysed by 4-hydroxy-tetrahydrodipicolinate synthase: Syn7502_01704.
(4) (2S,4S)-4-Hydroxy-2,3,4,5-tetrahydrodipicolinate <=> 2,3,4,5-Tetrahydrodipicolinate. 2,3,4,5-Tetrahydrodipicolinate + NAD+ + H2O <=> (2S,4S)-4-Hydroxy-2,3,4,5-tetrahydrodipicolinate + NADH + H+ (R04198, EC 1.17.1.8). Catalysed by 4-hydroxy-tetrahydrodipicolinate reductase: Syn7502_02478. Alternatively: 2,3,4,5-Tetrahydrodipicolinate + NADP+ + H2O <=> (2S,4S)-4-Hydroxy-2,3,4,5-tetrahydrodipicolinate + NADPH + H+ (R04199, EC 1.17.1.8). Catalysed by 4-hydroxy-tetrahydrodipicolinate reductase: Syn7502_02478.
(5) 2,3,4,5-Tetrahydrodipicolinate <=> LL-2,6-Diaminoheptanedioate. LL-2,6-Diaminoheptanedioate + 2-Oxoglutarate <=> 2,3,4,5-Tetrahydrodipicolinate + L-Glutamate + H2O (R07613, EC 2.6.1.83). Catalysed by LL-diaminopimelate aminotransferase: Syn7502_00417, Syn7502_03457.
(6) LL-2,6-Diaminoheptanedioate <=> meso-2,6-Diaminoheptanedioate (R02735, EC 5.1.1.7). Catalysed by diaminopimelate epimerase: Syn7502_00231.
(7) meso-2,6-Diaminoheptanedioate <=> L-Lysine. meso-2,6-Diaminoheptanedioate <=> L-Lysine + CO2 (R00451, EC 4.1.1.20). Catalysed by diaminopimelate decarboxylase: Syn7502_01918.

Tryptophan biosynthesis, chorismate => tryptophan (module M00023, complete in this genome):
(1) Chorismate <=> Anthranilate. Chorismate + Ammonia <=> Anthranilate + Pyruvate + H2O (R00985, EC 4.1.3.27). Catalysed by anthranilate synthase component I: Syn7502_00488; anthranilate synthase component II: Syn7502_02153. Alternatively: Chorismate + L-Glutamine <=> Anthranilate + Pyruvate + L-Glutamate (R00986, EC 4.1.3.27). Catalysed by anthranilate synthase component I: Syn7502_00488; anthranilate synthase component II: Syn7502_02153.
(2) Anthranilate <=> N-(5-Phospho-D-ribosyl)anthranilate. N-(5-Phospho-D-ribosyl)anthranilate + Diphosphate <=> Anthranilate + 5-Phospho-alpha-D-ribose 1-diphosphate (R01073, EC 2.4.2.18). Catalysed by anthranilate phosphoribosyltransferase: Syn7502_02640.
(3) N-(5-Phospho-D-ribosyl)anthranilate <=> 1-(2-Carboxyphenylamino)-1-deoxy-D-ribulose 5-phosphate (R03509, EC 5.3.1.24). Catalysed by phosphoribosylanthranilate isomerase: Syn7502_02788.
(4) 1-(2-Carboxyphenylamino)-1-deoxy-D-ribulose 5-phosphate <=> Indoleglycerol phosphate. 1-(2-Carboxyphenylamino)-1-deoxy-D-ribulose 5-phosphate <=> Indoleglycerol phosphate + CO2 + H2O (R03508, EC 4.1.1.48). Catalysed by indole-3-glycerol phosphate synthase: Syn7502_02364.
(5) Indoleglycerol phosphate <=> L-Tryptophan. L-Serine + Indoleglycerol phosphate <=> L-Tryptophan + D-Glyceraldehyde 3-phosphate + H2O (R02722, EC 4.2.1.20). Catalysed by tryptophan synthase alpha chain: Syn7502_01710; tryptophan synthase beta chain: Syn7502_01319.

Threonine biosynthesis, aspartate => homoserine => threonine (module M00018, complete in this genome):
(1) L-Aspartate <=> 4-Phospho-L-aspartate. Reaction R00480 (Syn7502_00347), as in step 1 of module M00527.
(2) 4-Phospho-L-aspartate <=> L-Aspartate 4-semialdehyde. Reaction R02291 (Syn7502_01705), as in step 2 of module M00527.
(3) L-Aspartate 4-semialdehyde <=> L-Homoserine. L-Homoserine + NAD+ <=> L-Aspartate 4-semialdehyde + NADH + H+ (R01773, EC 1.1.1.3). Catalysed by homoserine dehydrogenase: Syn7502_03571. Alternatively: L-Homoserine + NADP+ <=> L-Aspartate 4-semialdehyde + NADPH + H+ (R01775, EC 1.1.1.3). Catalysed by homoserine dehydrogenase: Syn7502_03571.
(4) L-Homoserine <=> O-Phospho-L-homoserine. ATP + L-Homoserine <=> ADP + O-Phospho-L-homoserine (R01771, EC 2.7.1.39). Catalysed by homoserine kinase: Syn7502_01951.
(5) O-Phospho-L-homoserine <=> L-Threonine. O-Phospho-L-homoserine + H2O <=> L-Threonine + Orthophosphate (R01466, EC 4.2.3.1). Catalysed by threonine synthase: Syn7502_02581, Syn7502_03422.

Ornithine-ammonia cycle (module M00978, complete in this genome):
(1) Ammonia <=> L-Glutamine. ATP + L-Glutamate + Ammonia <=> ADP + Orthophosphate + L-Glutamine (R00253, EC 6.3.1.2). Catalysed by glutamine synthetase: Syn7502_01954, Syn7502_02094, Syn7502_02187, Syn7502_02925.
(2) L-Glutamine <=> Carbamoyl phosphate. 2 ATP + L-Glutamine + HCO3- + H2O <=> 2 ADP + Orthophosphate + L-Glutamate + Carbamoyl phosphate (R00575, EC 6.3.5.5). Catalysed by carbamoyl-phosphate synthase large subunit: Syn7502_01375; carbamoyl-phosphate synthase small subunit: Syn7502_01225.
(3) Carbamoyl phosphate <=> L-Citrulline. Carbamoyl phosphate + L-Ornithine <=> Orthophosphate + L-Citrulline (R01398, EC 2.1.3.3). Catalysed by ornithine carbamoyltransferase: Syn7502_01014.
(4) L-Citrulline <=> N-(L-Arginino)succinate. ATP + L-Citrulline + L-Aspartate <=> AMP + Diphosphate + N-(L-Arginino)succinate (R01954, EC 6.3.4.5). Catalysed by argininosuccinate synthase: Syn7502_00553.
(5) N-(L-Arginino)succinate <=> L-Arginine. N-(L-Arginino)succinate <=> Fumarate + L-Arginine (R01086, EC 4.3.2.1). Catalysed by argininosuccinate lyase: Syn7502_02234.
(6) L-Arginine <=> CO2 + Ammonia. L-Arginine + 2 H2O <=> L-Ornithine + CO2 + 2 Ammonia (R13308, EC 3.5.3.27). Catalysed by arginine dihydrolase / ornithine cyclodeaminase: Syn7502_00223.

Leucine biosynthesis, 2-oxoisovalerate => 2-oxoisocaproate (module M00432, complete in this genome):
(1) 3-Methyl-2-oxobutanoic acid + Acetyl-CoA <=> alpha-Isopropylmalate. alpha-Isopropylmalate + CoA <=> Acetyl-CoA + 3-Methyl-2-oxobutanoic acid + H2O (R01213, EC 2.3.3.13). Catalysed by 2-isopropylmalate synthase: Syn7502_00067, Syn7502_02534.
(2) alpha-Isopropylmalate <=> (2R,3S)-3-Isopropylmalate. alpha-Isopropylmalate <=> 2-Isopropylmaleate + H2O (R03968, EC 4.2.1.33). Catalysed by 3-isopropylmalate/(R)-2-methylmalate dehydratase large subunit: Syn7502_03060; 3-isopropylmalate/(R)-2-methylmalate dehydratase small subunit: Syn7502_02199. Then: (2R,3S)-3-Isopropylmalate <=> 2-Isopropylmaleate + H2O (R04001, EC 4.2.1.33). Catalysed by 3-isopropylmalate/(R)-2-methylmalate dehydratase large subunit: Syn7502_03060; 3-isopropylmalate/(R)-2-methylmalate dehydratase small subunit: Syn7502_02199.
(3) (2R,3S)-3-Isopropylmalate => 4-Methyl-2-oxopentanoate. (2R,3S)-3-Isopropylmalate + NAD+ <=> (2S)-2-Isopropyl-3-oxosuccinate + NADH + H+ (R04426, EC 1.1.1.85). Catalysed by 3-isopropylmalate dehydrogenase: Syn7502_02631. Then: 4-Methyl-2-oxopentanoate + CO2 <=> (2S)-2-Isopropyl-3-oxosuccinate (R01652). Non-enzymatic.

Zeaxanthin biosynthesis, lycopene => beta-carotene => zeaxanthin (module M01045, complete in this genome):
(1) Lycopene <=> gamma-Carotene (R05341, EC 5.5.1.19). Catalysed by lycopene cyclase CruA: Syn7502_01962; lycopene cyclase CruP: Syn7502_00573.
(2) gamma-Carotene <=> beta-Carotene (R03824, EC 5.5.1.19). Catalysed by lycopene cyclase CruA: Syn7502_01962; lycopene cyclase CruP: Syn7502_00573.
(3) beta-Carotene <=> beta-Cryptoxanthin. beta-Carotene + 2 Reduced ferredoxin + H+ + Oxygen <=> beta-Cryptoxanthin + 2 Oxidized ferredoxin + H2O (R07558, EC 1.14.13.-). Catalysed by beta-carotene hydroxylase: Syn7502_00758.
(4) beta-Cryptoxanthin <=> Zeaxanthin. beta-Cryptoxanthin + 2 Reduced ferredoxin + H+ + Oxygen <=> Zeaxanthin + 2 Oxidized ferredoxin + H2O (R07559, EC 1.14.13.-). Catalysed by beta-carotene hydroxylase: Syn7502_00758.

C10-C20 isoprenoid biosynthesis, bacteria (module M00364, complete in this genome):
(1) Dimethylallyl diphosphate + Isopentenyl diphosphate <=> Geranyl diphosphate. Dimethylallyl diphosphate + Isopentenyl diphosphate <=> Diphosphate + Geranyl diphosphate (R01658, EC 2.5.1.1). Catalysed by geranylgeranyl diphosphate synthase, type II: Syn7502_02659.
(2) Geranyl diphosphate + Isopentenyl diphosphate <=> trans,trans-Farnesyl diphosphate. Geranyl diphosphate + Isopentenyl diphosphate <=> Diphosphate + trans,trans-Farnesyl diphosphate (R02003, EC 2.5.1.10). Catalysed by geranylgeranyl diphosphate synthase, type II: Syn7502_02659.
(3) trans,trans-Farnesyl diphosphate + Isopentenyl diphosphate <=> Geranylgeranyl diphosphate. trans,trans-Farnesyl diphosphate + Isopentenyl diphosphate <=> Diphosphate + Geranylgeranyl diphosphate (R02061, EC 2.5.1.29). Catalysed by geranylgeranyl diphosphate synthase, type II: Syn7502_02659.

Cysteine biosynthesis, serine => cysteine (module M00021, complete in this genome):
(1) L-Serine <=> O-Acetyl-L-serine. L-Serine + Acetyl-CoA <=> O-Acetyl-L-serine + CoA (R00586, EC 2.3.1.30). Catalysed by serine O-acetyltransferase: Syn7502_00900, Syn7502_01258.
(2) O-Acetyl-L-serine + Hydrogen sulfide <=> L-Cysteine. O-Acetyl-L-serine + Hydrogen sulfide <=> L-Cysteine + Acetate (R00897, EC 2.5.1.47). Catalysed by cysteine synthase: Syn7502_01871, Syn7502_01902.

Tocopherol/tocotorienol biosynthesis, homogentisate + phytyl/geranylgeranyl-PP => tocopherol/tocotorienol (module M00112, partly present):
(1) Phytyl diphosphate + Homogentisate <=> 2-Methyl-6-phytylquinol. Phytyl diphosphate + Homogentisate <=> 2-Methyl-6-phytylquinol + Diphosphate + CO2 (R07500, EC 2.5.1.115). Catalysed by homogentisate phytyltransferase / homogentisate geranylgeranyltransferase: Syn7502_02738.
(2) 2-Methyl-6-phytylquinol <=> 2,3-Dimethyl-5-phytylquinol. Reaction R07501. No gene is listed for this step.
(3) 2,3-Dimethyl-5-phytylquinol <=> gamma-Tocopherol (R07502, EC 5.5.1.24). Catalysed by tocopherol cyclase: Syn7502_02454.
(4) gamma-Tocopherol <=> alpha-Tocopherol. S-Adenosyl-L-methionine + gamma-Tocopherol <=> S-Adenosyl-L-homocysteine + alpha-Tocopherol (R07236, EC 2.1.1.95). Catalysed by tocopherol O-methyltransferase: Syn7502_02171.
(5) From the product of step 1: 2-Methyl-6-phytylquinol <=> delta-Tocopherol (R07503, EC 5.5.1.24). Catalysed by tocopherol cyclase: Syn7502_02454.
(6) delta-Tocopherol <=> beta-Tocopherol. delta-Tocopherol + S-Adenosyl-L-methionine <=> beta-Tocopherol + S-Adenosyl-L-homocysteine (R07504, EC 2.1.1.95). Catalysed by tocopherol O-methyltransferase: Syn7502_02171.
(7) From the substrate of step 1: Geranylgeranyl diphosphate + Homogentisate <=> 6-Geranylgeranyl-2-methylbenzene-1,4-diol. Geranylgeranyl diphosphate + Homogentisate <=> Diphosphate + 6-Geranylgeranyl-2-methylbenzene-1,4-diol + CO2 (R10708, EC 2.5.1.116). Catalysed by homogentisate phytyltransferase / homogentisate geranylgeranyltransferase: Syn7502_02738.
(8) 6-Geranylgeranyl-2-methylbenzene-1,4-diol <=> 6-Geranylgeranyl-2,3-dimethylbenzene-1,4-diol. Reaction R10710. No gene is listed for this step.
(9) 6-Geranylgeranyl-2,3-dimethylbenzene-1,4-diol <=> gamma-Tocotrienol. gamma-Tocotrienol <=> 6-Geranylgeranyl-2,3-dimethylbenzene-1,4-diol (R10624, EC 5.5.1.24). Catalysed by tocopherol cyclase: Syn7502_02454.
(10) gamma-Tocotrienol <=> alpha-Tocotrienol. S-Adenosyl-L-methionine + gamma-Tocotrienol <=> S-Adenosyl-L-homocysteine + alpha-Tocotrienol (R10491, EC 2.1.1.95). Catalysed by tocopherol O-methyltransferase: Syn7502_02171.
(11) From the product of step 7: 6-Geranylgeranyl-2-methylbenzene-1,4-diol <=> delta-Tocotrienol. delta-Tocotrienol <=> 6-Geranylgeranyl-2-methylbenzene-1,4-diol (R10623, EC 5.5.1.24). Catalysed by tocopherol cyclase: Syn7502_02454.
(12) delta-Tocotrienol <=> beta-Tocotrienol. S-Adenosyl-L-methionine + delta-Tocotrienol <=> S-Adenosyl-L-homocysteine + beta-Tocotrienol (R10492, EC 2.1.1.95). Catalysed by tocopherol O-methyltransferase: Syn7502_02171.

Riboflavin biosynthesis, plants and bacteria, GTP => riboflavin/FMN/FAD (module M00125, partly present):
(1) GTP <=> 2,5-Diamino-6-(5-phospho-D-ribosylamino)pyrimidin-4(3H)-one. GTP + 4 H2O <=> Formate + 2,5-Diamino-6-(5-phospho-D-ribosylamino)pyrimidin-4(3H)-one + 2 Orthophosphate (R00425, EC 3.5.4.25). Catalysed by 3,4-dihydroxy 2-butanone 4-phosphate synthase / GTP cyclohydrolase II: Syn7502_01209.
(2) 2,5-Diamino-6-(5-phospho-D-ribosylamino)pyrimidin-4(3H)-one <=> 5-Amino-6-(5'-phosphoribosylamino)uracil. 2,5-Diamino-6-(5-phospho-D-ribosylamino)pyrimidin-4(3H)-one + H2O <=> 5-Amino-6-(5'-phosphoribosylamino)uracil + Ammonia (R03459, EC 3.5.4.26). Catalysed by diaminohydroxyphosphoribosylaminopyrimidine deaminase / 5-amino-6-(5-phosphoribosylamino)uracil reductase: Syn7502_01051.
(3) 5-Amino-6-(5'-phosphoribosylamino)uracil <=> 5-Amino-6-(5'-phospho-D-ribitylamino)uracil. 5-Amino-6-(5'-phospho-D-ribitylamino)uracil + NADP+ <=> 5-Amino-6-(5'-phosphoribosylamino)uracil + NADPH + H+ (R03458, EC 1.1.1.193). Catalysed by diaminohydroxyphosphoribosylaminopyrimidine deaminase / 5-amino-6-(5-phosphoribosylamino)uracil reductase: Syn7502_01051.
(4) 5-Amino-6-(5'-phospho-D-ribitylamino)uracil <=> 5-Amino-6-(1-D-ribitylamino)uracil. Reaction R07280. No gene is listed for this step.
(5) New starting compound: D-Ribulose 5-phosphate <=> L-3,4-Dihydroxybutan-2-one 4-phosphate. D-Ribulose 5-phosphate <=> L-3,4-Dihydroxybutan-2-one 4-phosphate + Formate (R07281, EC 4.1.99.12). Catalysed by 3,4-dihydroxy 2-butanone 4-phosphate synthase / GTP cyclohydrolase II: Syn7502_01209.
(6) 5-Amino-6-(1-D-ribitylamino)uracil + L-3,4-Dihydroxybutan-2-one 4-phosphate <=> 6,7-Dimethyl-8-(D-ribityl)lumazine. 5-Amino-6-(1-D-ribitylamino)uracil + L-3,4-Dihydroxybutan-2-one 4-phosphate <=> 6,7-Dimethyl-8-(D-ribityl)lumazine + 2 H2O + Orthophosphate (R04457, EC 2.5.1.78). Catalysed by 6,7-dimethyl-8-ribityllumazine synthase: Syn7502_02386.
(7) 6,7-Dimethyl-8-(D-ribityl)lumazine <=> Riboflavin. 2 6,7-Dimethyl-8-(D-ribityl)lumazine <=> Riboflavin + 5-Amino-6-(1-D-ribitylamino)uracil (R00066, EC 2.5.1.9). Catalysed by riboflavin synthase: Syn7502_02494.
(8) Riboflavin <=> FMN. ATP + Riboflavin <=> ADP + FMN (R00549, EC 2.7.1.26). Catalysed by riboflavin kinase / FMN adenylyltransferase: Syn7502_00647.
(9) FMN <=> FAD. ATP + FMN <=> Diphosphate + FAD (R00161, EC 2.7.7.2). Catalysed by riboflavin kinase / FMN adenylyltransferase: Syn7502_00647.

Histidine biosynthesis, PRPP => histidine (module M00026, partly present):
(1) 5-Phospho-alpha-D-ribose 1-diphosphate <=> 1-(5-Phospho-D-ribosyl)-ATP. 1-(5-Phospho-D-ribosyl)-ATP + Diphosphate <=> ATP + 5-Phospho-alpha-D-ribose 1-diphosphate (R01071, EC 2.4.2.17). Catalysed by ATP phosphoribosyltransferase: Syn7502_00762; ATP phosphoribosyltransferase regulatory subunit: Syn7502_03455.
(2) 1-(5-Phospho-D-ribosyl)-ATP <=> Phosphoribosyl-AMP. Reaction R04035. No gene is listed for this step.
(3) Phosphoribosyl-AMP <=> 5-(5-Phospho-D-ribosylaminoformimino)-1-(5-phosphoribosyl)-imidazole-4-carboxamide. Phosphoribosyl-AMP + H2O <=> 5-(5-Phospho-D-ribosylaminoformimino)-1-(5-phosphoribosyl)-imidazole-4-carboxamide (R04037, EC 3.5.4.19). Catalysed by phosphoribosyl-AMP cyclohydrolase: Syn7502_00325.
(4) 5-(5-Phospho-D-ribosylaminoformimino)-1-(5-phosphoribosyl)-imidazole-4-carboxamide <=> N-(5'-Phospho-D-1'-ribulosylformimino)-5-amino-1-(5''-phospho-D-ribosyl)-4-imidazolecarboxamide (R04640, EC 5.3.1.16). Catalysed by phosphoribosylformimino-5-aminoimidazole carboxamide ribotide isomerase: Syn7502_00922.
(5) N-(5'-Phospho-D-1'-ribulosylformimino)-5-amino-1-(5''-phospho-D-ribosyl)-4-imidazolecarboxamide <=> D-erythro-1-(Imidazol-4-yl)glycerol 3-phosphate. N-(5'-Phospho-D-1'-ribulosylformimino)-5-amino-1-(5''-phospho-D-ribosyl)-4-imidazolecarboxamide + L-Glutamine <=> D-erythro-1-(Imidazol-4-yl)glycerol 3-phosphate + 1-(5'-Phosphoribosyl)-5-amino-4-imidazolecarboxamide + L-Glutamate (R04558, EC 4.3.2.10). Catalysed by imidazole glycerol-phosphate synthase subunit HisF: Syn7502_02405; imidazole glycerol-phosphate synthase subunit HisH: Syn7502_00949.
(6) D-erythro-1-(Imidazol-4-yl)glycerol 3-phosphate <=> 3-(Imidazol-4-yl)-2-oxopropyl phosphate. D-erythro-1-(Imidazol-4-yl)glycerol 3-phosphate <=> 3-(Imidazol-4-yl)-2-oxopropyl phosphate + H2O (R03457, EC 4.2.1.19). Catalysed by imidazoleglycerol-phosphate dehydratase: Syn7502_01010.
(7) 3-(Imidazol-4-yl)-2-oxopropyl phosphate <=> L-Histidinol phosphate. L-Histidinol phosphate + 2-Oxoglutarate <=> 3-(Imidazol-4-yl)-2-oxopropyl phosphate + L-Glutamate (R03243, EC 2.6.1.9). Catalysed by histidinol-phosphate aminotransferase: Syn7502_01551.
(8) L-Histidinol phosphate <=> L-Histidinol. Reaction R03013. No gene is listed for this step.
(9) L-Histidinol <=> L-Histidinal. L-Histidinol + NAD+ <=> L-Histidinal + NADH + H+ (R03012, EC 1.1.1.23). Catalysed by histidinol dehydrogenase: Syn7502_01534.
(10) L-Histidinal <=> L-Histidine. L-Histidinal + H2O + NAD+ <=> L-Histidine + NADH + H+ (R01163, EC 1.1.1.23). Catalysed by histidinol dehydrogenase: Syn7502_01534.

Phylloquinone biosynthesis, chorismate (+ phytyl-PP) => phylloquinol (module M00932, partly present):
(1) Chorismate <=> Isochorismate (R01717, EC 5.4.4.2). Catalysed by menaquinone-specific isochorismate synthase: Syn7502_00947.
(2) Isochorismate <=> 2-Succinyl-5-enolpyruvyl-6-hydroxy-3-cyclohexene-1-carboxylate. Isochorismate + 2-Oxoglutarate <=> 2-Succinyl-5-enolpyruvyl-6-hydroxy-3-cyclohexene-1-carboxylate + CO2 (R08165, EC 2.2.1.9). Catalysed by 2-succinyl-5-enolpyruvyl-6-hydroxy-3-cyclohexene-1-carboxylate synthase: Syn7502_00872.
(3) 2-Succinyl-5-enolpyruvyl-6-hydroxy-3-cyclohexene-1-carboxylate <=> (1R,6R)-6-Hydroxy-2-succinylcyclohexa-2,4-diene-1-carboxylate. Reaction R08166. No gene is listed for this step.
(4) (1R,6R)-6-Hydroxy-2-succinylcyclohexa-2,4-diene-1-carboxylate <=> 2-Succinylbenzoate. Reaction R04031. No gene is listed for this step.
(5) 2-Succinylbenzoate <=> 2-Succinylbenzoyl-CoA. ATP + 2-Succinylbenzoate + CoA <=> AMP + Diphosphate + 2-Succinylbenzoyl-CoA (R04030, EC 6.2.1.26). Catalysed by o-succinylbenzoate---CoA ligase: Syn7502_03235.
(6) 2-Succinylbenzoyl-CoA <=> 1,4-Dihydroxy-2-naphthoyl-CoA. 2-Succinylbenzoyl-CoA <=> 1,4-Dihydroxy-2-naphthoyl-CoA + H2O (R07263, EC 4.1.3.36). Catalysed by naphthoate synthase: Syn7502_01128.
(7) 1,4-Dihydroxy-2-naphthoyl-CoA <=> 1,4-Dihydroxy-2-naphthoate. 1,4-Dihydroxy-2-naphthoyl-CoA + H2O <=> 1,4-Dihydroxy-2-naphthoate + CoA (R07262, EC 3.1.2.28). Catalysed by 1,4-dihydroxy-2-naphthoyl-CoA hydrolase: Syn7502_01373.
(8) 1,4-Dihydroxy-2-naphthoate => 2-Carboxy-1,4-naphthoquinone. Reaction R12254. No gene is listed for this step.
(9) 2-Carboxy-1,4-naphthoquinone + Phytyl diphosphate <=> 2-Phytyl-1,4-naphthoquinone. Phytyl diphosphate + 2-Carboxy-1,4-naphthoquinone <=> 2-Phytyl-1,4-naphthoquinone + Diphosphate + CO2 (R12255, EC 2.5.1.130). Catalysed by 2-carboxy-1,4-naphthoquinone phytyltransferase: Syn7502_01720.
(10) 2-Phytyl-1,4-naphthoquinone <=> Demethylphylloquinol. 2-Phytyl-1,4-naphthoquinone + NADPH + H+ <=> Demethylphylloquinol + NADP+ (R11061, EC 1.6.5.12). Catalysed by demethylphylloquinone reductase: Syn7502_00863.
(11) Demethylphylloquinol <=> Phylloquinol. Demethylphylloquinol + S-Adenosyl-L-methionine <=> Phylloquinol + S-Adenosyl-L-homocysteine (R04994, EC 2.1.1.329). Catalysed by demethylphylloquinol methyltransferase: Syn7502_00638.

Shikimate pathway, phosphoenolpyruvate + erythrose-4P => chorismate (module M00022, partly present):
(1) Phosphoenolpyruvate + D-Erythrose 4-phosphate <=> 2-Dehydro-3-deoxy-D-arabino-heptonate 7-phosphate. Phosphoenolpyruvate + D-Erythrose 4-phosphate + H2O <=> 2-Dehydro-3-deoxy-D-arabino-heptonate 7-phosphate + Orthophosphate (R01826, EC 2.5.1.54). Catalysed by 3-deoxy-7-phosphoheptulonate synthase: Syn7502_01139.
(2) 2-Dehydro-3-deoxy-D-arabino-heptonate 7-phosphate <=> 3-Dehydroquinate. 2-Dehydro-3-deoxy-D-arabino-heptonate 7-phosphate <=> 3-Dehydroquinate + Orthophosphate (R03083, EC 4.2.3.4). Catalysed by 3-dehydroquinate synthase: Syn7502_00426.
(3) 3-Dehydroquinate <=> 3-Dehydroshikimate. 3-Dehydroquinate <=> 3-Dehydroshikimate + H2O (R03084, EC 4.2.1.10). Catalysed by 3-dehydroquinate dehydratase II: Syn7502_02466.
(4) 3-Dehydroshikimate <=> Shikimate. Reaction R02413. No gene is listed for this step.
(5) Shikimate <=> Shikimate 3-phosphate. ATP + Shikimate <=> ADP + Shikimate 3-phosphate (R02412, EC 2.7.1.71). Catalysed by shikimate kinase: Syn7502_00037.
(6) Shikimate 3-phosphate <=> 5-O-(1-Carboxyvinyl)-3-phosphoshikimate. Phosphoenolpyruvate + Shikimate 3-phosphate <=> Orthophosphate + 5-O-(1-Carboxyvinyl)-3-phosphoshikimate (R03460, EC 2.5.1.19). Catalysed by 3-phosphoshikimate 1-carboxyvinyltransferase: Syn7502_00386.
(7) 5-O-(1-Carboxyvinyl)-3-phosphoshikimate <=> Chorismate. 5-O-(1-Carboxyvinyl)-3-phosphoshikimate <=> Chorismate + Orthophosphate (R01714, EC 4.2.3.5). Catalysed by chorismate synthase: Syn7502_00999.

Glyoxylate cycle (module M00012, partly present):
(1) Acetyl-CoA + Oxaloacetate <=> Citrate. Citrate + CoA <=> Acetyl-CoA + H2O + Oxaloacetate (R00351, EC 2.3.3.5). Catalysed by 2-methylcitrate synthase: Syn7502_03040.
(2) Citrate <=> cis-Aconitate. Citrate <=> cis-Aconitate + H2O (R01325, EC 4.2.1.3). Catalysed by aconitate hydratase 2 / 2-methylisocitrate dehydratase: Syn7502_02014.
(3) cis-Aconitate <=> Isocitrate. Isocitrate <=> cis-Aconitate + H2O (R01900, EC 4.2.1.3). Catalysed by aconitate hydratase 2 / 2-methylisocitrate dehydratase: Syn7502_02014.
(4) Isocitrate <=> Glyoxylate. Reaction R00479. No gene is listed for this step.
(5) Acetyl-CoA + Glyoxylate => (S)-Malate. Reaction R00472 or R00473 then R10612. No gene is listed for this step.
(6) (S)-Malate <=> Oxaloacetate. (S)-Malate + NAD+ <=> Oxaloacetate + NADH + H+ (R00342, EC 1.1.1.37). Catalysed by malate dehydrogenase: Syn7502_00257.

Trehalose biosynthesis, D-glucose-1P => trehalose (module M00565, partly present):
(1) D-Glucose 1-phosphate <=> ADP-glucose. ATP + D-Glucose 1-phosphate <=> Diphosphate + ADP-glucose (R00948, EC 2.7.7.27). Catalysed by glucose-1-phosphate adenylyltransferase: Syn7502_03012.
(2) ADP-glucose <=> Amylose. ADP-glucose + Amylose <=> ADP + Amylose (R02421, EC 2.4.1.21). Catalysed by starch synthase: Syn7502_03283.
(3) Amylose <=> Starch (R02110, EC 2.4.1.18). Catalysed by 1,4-alpha-glucan branching enzyme: Syn7502_02666; 1,4-alpha-glucan branching enzyme: Syn7502_00815.
(4) Starch <=> Maltodextrin. Starch + n H2O <=> (n+1) Maltodextrin (R11261, EC 3.2.1.68). Catalysed by isoamylase: Syn7502_03113.
(5) Maltodextrin <=> 1-alpha-D-[(1->4)-alpha-D-Glucosyl](n-1)-alpha-D-glucopyranoside. Reaction R01824. No gene is listed for this step.
(6) 1-alpha-D-[(1->4)-alpha-D-Glucosyl](n-1)-alpha-D-glucopyranoside <=> alpha,alpha-Trehalose. Reaction R11256. No gene is listed for this step.

Phenylalanine biosynthesis, chorismate => phenylpyruvate => phenylalanine (module M00024, partly present):
(1) Chorismate <=> Prephenate (R01715, EC 5.4.99.5). Catalysed by chorismate mutase: Syn7502_01342.
(2) Prephenate <=> Phenylpyruvate. Prephenate <=> Phenylpyruvate + H2O + CO2 (R01373, EC 4.2.1.51). Catalysed by prephenate dehydratase: Syn7502_01884.
(3) Phenylpyruvate <=> L-Phenylalanine. L-Phenylalanine + 2-Oxoglutarate <=> Phenylpyruvate + L-Glutamate (R00694, EC 2.6.1.1, 2.6.1.9). Catalysed by aspartate aminotransferase: Syn7502_01352; histidinol-phosphate aminotransferase: Syn7502_01551.

Pantothenate biosynthesis, valine/L-aspartate => pantothenate (module M00119, partly present):
(1) L-Valine <=> 3-Methyl-2-oxobutanoic acid. Reaction R01214 (Syn7502_02591), as in step 5 of module M00019.
(2) 3-Methyl-2-oxobutanoic acid <=> 2-Dehydropantoate. 5,10-Methylenetetrahydrofolate + 3-Methyl-2-oxobutanoic acid + H2O <=> Tetrahydrofolate + 2-Dehydropantoate (R01226, EC 2.1.2.11). Catalysed by 3-methyl-2-oxobutanoate hydroxymethyltransferase: Syn7502_03498.
(3) 2-Dehydropantoate <=> (R)-Pantoate. Reaction R02472. No gene is listed for this step.
(4) New starting compound: L-Aspartate <=> beta-Alanine. Reaction R00489. No gene is listed for this step.
(5) (R)-Pantoate + beta-Alanine <=> Pantothenate. ATP + (R)-Pantoate + beta-Alanine <=> AMP + Diphosphate + Pantothenate (R02473, EC 6.3.2.1). Catalysed by pantoate ligase / CMP/dCMP kinase: Syn7502_01105.

Further reactions:
* trans,trans-Farnesyl diphosphate <=> Presqualene diphosphate. 2 trans,trans-Farnesyl diphosphate <=> Diphosphate + Presqualene diphosphate (R00702, EC 2.5.1.21). Catalysed by farnesyl-diphosphate farnesyltransferase: Syn7502_01211.
* Presqualene diphosphate <=> Squalene. Presqualene diphosphate + NADPH + H+ <=> Diphosphate + Squalene + NADP+ (R02872, EC 2.5.1.21). Catalysed by farnesyl-diphosphate farnesyltransferase: Syn7502_01211.
* trans-Anhydromevalonate 5-phosphate <=> Isopentenyl phosphate. trans-Anhydromevalonate 5-phosphate <=> Isopentenyl phosphate + CO2 (R12895, EC 4.1.1.126). Catalysed by flavin prenyltransferase: Syn7502_02035.
* D-Ribulose 1,5-bisphosphate <=> 2-Phosphoglycolate + 3-Phospho-D-glycerate. D-Ribulose 1,5-bisphosphate + Oxygen <=> 3-Phospho-D-glycerate + 2-Phosphoglycolate (R03140, EC 4.1.1.39). Catalysed by ribulose-bisphosphate carboxylase large chain: Syn7502_01669; ribulose-bisphosphate carboxylase small chain: Syn7502_01667.
* Glycolate + Oxygen <=> Glyoxylate + Hydrogen peroxide (R00475, EC 1.1.3.15). Catalysed by glycolate dehydrogenase FAD-linked subunit: Syn7502_03337; glycolate dehydrogenase FAD-binding subunit: Syn7502_01071; glycolate dehydrogenase iron-sulfur subunit: Syn7502_03489.
* Glycine <=> L-Serine. 5,10-Methylenetetrahydrofolate + Glycine + H2O <=> Tetrahydrofolate + L-Serine (R00945, EC 2.1.2.1). Catalysed by glycine hydroxymethyltransferase: Syn7502_01138.
* D-Glycerate <=> 3-Phospho-D-glycerate. ATP + D-Glycerate <=> ADP + 3-Phospho-D-glycerate (R01514, EC 2.7.1.31). Catalysed by D-glycerate 3-kinase: Syn7502_03511.
* Glycine <=> Ammonia. Glycine + Tetrahydrofolate + NAD+ <=> 5,10-Methylenetetrahydrofolate + Ammonia + CO2 + NADH + H+ (R01221, EC 1.4.1.27). Catalysed by glycine cleavage system P protein (glycine dehydrogenase): Syn7502_03305; dihydrolipoyl dehydrogenase: Syn7502_01065; glycine cleavage system T protein (aminomethyltransferase): Syn7502_03468; glycine cleavage system H protein: Syn7502_03440.
* Chorismate <=> 4-Hydroxybenzoate. 4-Hydroxybenzoate + Pyruvate <=> Chorismate (R01302, EC 4.1.3.40). Catalysed by chorismate lyase: Syn7502_00374.
* 4-Hydroxybenzoate + all-trans-Polyprenyl diphosphate <=> 4-Hydroxy-3-polyprenylbenzoate. all-trans-Polyprenyl diphosphate + 4-Hydroxybenzoate <=> 4-Hydroxy-3-polyprenylbenzoate + Diphosphate (R05000, EC 2.5.1.39). Catalysed by 4-hydroxybenzoate polyprenyltransferase: Syn7502_00869.
* 4-Hydroxy-3-polyprenylbenzoate <=> 2-Polyprenylphenol. 2-Polyprenylphenol + CO2 <=> 4-Hydroxy-3-polyprenylbenzoate (R04985, EC 4.1.1.98). Catalysed by 4-hydroxy-3-polyprenylbenzoate decarboxylase: Syn7502_01044; flavin prenyltransferase: Syn7502_02035.
* 2-Polyprenyl-6-methoxyphenol <=> 2-Methoxy-6-all-trans-polyprenyl-1,4-benzoquinol. 2-Polyprenyl-6-methoxyphenol + Oxygen <=> 2-Methoxy-6-all-trans-polyprenyl-1,4-benzoquinol + H2O (R12658, EC 1.14.13.-). Catalysed by 2-octaprenyl-6-methoxyphenol hydroxylase: Syn7502_02715.
* D-Fructose 6-phosphate <=> D-Mannose 6-phosphate. D-Mannose 6-phosphate <=> D-Fructose 6-phosphate (R00772, EC 5.3.1.8). Catalysed by mannose-6-phosphate isomerase: Syn7502_02439.
